# Cardiolipin Biosynthesis CL(10:0/14:0/i-19:0/23:0) (SMP0177765, PW179457)

Organism: Homo sapiens
Category: Metabolic

## Summary
Cardiolipin (CL) is an important component of the inner mitochondrial membrane where it constitutes about 20% of the total lipid composition. It is essential for the optimal function of numerous enzymes that are involved in mitochondrial energy metabolism (Wikipedia). Cardiolipin biosynthesis occurs mainly in the mitochondria, but there also exists an alternative synthesis route for CDP-diacylglycerol that takes place in the endoplasmic reticulum. This second route may supplement this pathway. All membrane-localized enzymes are coloured dark green in the image. First, dihydroxyacetone phosphate (or glycerone phosphate) from glycolysis is used by the cytosolic enzyme glycerol-3-phosphate dehydrogenase [NAD(+)] to synthesize sn-glycerol 3-phosphate. Second, the mitochondrial outer membrane enzyme glycerol-3-phosphate acyltransferase esterifies an acyl-group to the sn-1 position of sn-glycerol 3-phosphate to form 1-acyl-sn-glycerol 3-phosphate (lysophosphatidic acid or LPA). Third, the enzyme 1-acyl-sn-glycerol-3-phosphate acyltransferase converts LPA into phosphatidic acid (PA or 1,2-diacyl-sn-glycerol 3-phosphate) by esterifying an acyl-group to the sn-2 position of the glycerol backbone. PA is then transferred to the inner mitochondrial membrane to continue cardiolipin synthesis. Fourth, magnesium-dependent phosphatidate cytidylyltransferase catalyzes the conversion of PA into CDP-diacylglycerol. Fifth, CDP-diacylglycerol--glycerol-3-phosphate 3-phosphatidyltransferase synthesizes phosphatidylglycerophosphate (PGP). Sixth, phosphatidylglycerophosphatase and protein-tyrosine phosphatase dephosphorylates PGP to form phosphatidylglycerol (PG). Last, cardiolipin synthase catalyzes the synthesis of cardiolipin by transferring a phosphatidyl group from a second CDP-diacylglycerol to PG. It requires a divalent metal cation cofactor.

## References
PMID 16678169, PMID 21173190, PMID 22409430, PMID 16460752, PMID 24549054, PMID 7772607, PMID 14702039, PMID 17974005